One subsystem of Lactobacillus salivarius UCC118 (Tjmoutinho/Lactobacillus), a genome-scale metabolic model of Ligilactobacillus salivarius UCC118: 10 reactions and 6 genes.
The model file names no subsystems; reactions are grouped by the subsystem or pathway that their identifiers have in BiGG, VMH, KEGG or MetaCyc, so a group may be only a fragment of its pathway.

1. 5,10-methylenetetrahydrofolate:NADP+ oxidoreductase, EC 1.5.1.5
   NADP + 5-10-Methylenetetrahydrofolate <=> NADPH + 5-10-Methenyltetrahydrofolate  (cytosol)
   Genes: 362948_._14_._peg_._611 and 362948_._14_._peg_._611

2. 5,10-Methenyltetrahydrofolate 5-hydrolase(decyclizing), EC 3.5.4.9
   H2O + 5-10-Methenyltetrahydrofolate <=> H+ + 10-Formyltetrahydrofolate  (cytosol)
   Genes: 362948_._14_._peg_._916 or (362948_._14_._peg_._611 and 362948_._14_._peg_._611)

3. Formate:tetrahydrofolate ligase (ADP-forming), EC 6.3.4.3
   ATP + Formate + Tetrahydrofolate <=> ADP + Phosphate + 10-Formyltetrahydrofolate  (cytosol)
   Genes: 362948_._14_._peg_._916

4. rxn03005, EC 2.1.2.2
   2 H+ + Tetrahydrofolate + N-Formyl-GAR <=> H2O + 5-10-Methenyltetrahydrofolate + GAR  (cytosol)
   Genes: 362948_._14_._peg_._749

5. S-Aminomethyldihydrolipoylprotein:(6S)-tetrahydrofolate aminomethyltransferase (ammonia-forming), EC 2.1.2.10
   H2O + 5-10-Methenyltetrahydrofolate <=> H+ + 5-Formyltetrahydrofolate  (cytosol)
   Genes: 362948_._14_._peg_._749

6. 5-Formyltetrahydrofolate:L-glutamate N-formiminotransferase, EC 2.1.2.5
   L-Glutamate + 5-Formyltetrahydrofolate <=> H+ + Tetrahydrofolate + N-Formyl-L-glutamate  (cytosol)
   Genes: 362948_._14_._peg_._693

7. 5,6,7,8-Tetrahydrofolate:NADP+ oxidoreductase, EC 1.5.1.3
   NADP + Tetrahydrofolate <=> NADPH + H+ + Dihydrofolate  (cytosol)
   Genes: 362948_._14_._peg_._788

8. Dihydrofolate:NADP+ oxidoreductase, EC 1.5.1.3
   NADP + Dihydrofolate <=> NADPH + H+ + Folate  (cytosol)
   Genes: 362948_._14_._peg_._788

9. 5-Formyltetrahydrofolate cyclo-ligase (ADP-forming), EC 6.3.3.2
   ATP + 5-Formyltetrahydrofolate => ADP + Phosphate + 5-10-Methenyltetrahydrofolate  (cytosol)
   Genes: 362948_._14_._peg_._627

10. 5-methyltetrahydrofolate:NADP+ oxidoreductase, EC 1.5.1.20
   NADPH + H+ + 5-10-Methylenetetrahydrofolate => NADP + 5-Methyltetrahydrofolate  (cytosol)

Subsystem: One carbon pool by folate